# Cardiolipin Biosynthesis CL(18:1(9Z)/18:0/20:3(11Z,14Z,17Z)/22:6(4Z,7Z,10Z,13Z,16Z,19Z)) (SMP0214516)

Organism: Homo sapiens
Category: Metabolite Pathway / Metabolic

## Description
Cardiolipin (CL) is an important component of the inner mitochondrial membrane where it constitutes about 20% of the total lipid composition. It is essential for the optimal function of numerous enzymes that are involved in mitochondrial energy metabolism (Wikipedia). Cardiolipin biosynthesis occurs mainly in the mitochondria, but there also exists an alternative synthesis route for CDP-diacylglycerol that takes place in the endoplasmic reticulum. This second route may supplement this pathway. All membrane-localized enzymes are coloured dark green in the image. First, dihydroxyacetone phosphate (or glycerone phosphate) from glycolysis is used by the cytosolic enzyme glycerol-3-phosphate dehydrogenase [NAD(+)] to synthesize sn-glycerol 3-phosphate. Second, the mitochondrial outer membrane enzyme glycerol-3-phosphate acyltransferase esterifies an acyl-group to the sn-1 position of sn-glycerol 3-phosphate to form 1-acyl-sn-glycerol 3-phosphate (lysophosphatidic acid or LPA). Third, the enzyme 1-acyl-sn-glycerol-3-phosphate acyltransferase converts LPA into phosphatidic acid (PA or 1,2-diacyl-sn-glycerol 3-phosphate) by esterifying an acyl-group to the sn-2 position of the glycerol backbone. PA is then transferred to the inner mitochondrial membrane to continue cardiolipin synthesis. Fourth, magnesium-dependent phosphatidate cytidylyltransferase catalyzes the conversion of PA into CDP-diacylglycerol. Fifth, CDP-diacylglycerol--glycerol-3-phosphate 3-phosphatidyltransferase synthesizes phosphatidylglycerophosphate (PGP). Sixth, phosphatidylglycerophosphatase and protein-tyrosine phosphatase dephosphorylates PGP to form phosphatidylglycerol (PG). Last, cardiolipin synthase catalyzes the synthesis of cardiolipin by transferring a phosphatidyl group from a second CDP-diacylglycerol to PG. It requires a divalent metal cation cofactor.

## Reactions among these elements
1. Dihydroxyacetone phosphate + NADH => Glycerol 3-phosphate + NAD; catalysed by Glycerol-3-phosphate dehydrogenase [NAD(+)], cytoplasmic (GPD1)
2. Oleoyl-CoA + Glycerol 3-phosphate => Coenzyme A + LysoPA(18:1(9Z)/0:0); catalysed by Glycerol-3-phosphate acyltransferase (GPAM), glycerol-3-phosphate acyltransferase
3. LysoPA(18:1(9Z)/0:0) + Stearoyl-CoA => PA(18:1(9Z)/18:0) + Coenzyme A; catalysed by 1-Acyl-sn-glycerol-3-phosphate acyltransferase epsilon (AGPAT5)
4. Cytidine triphosphate + PA(18:1(9Z)/18:0) => Pyrophosphate + CDP-DG(18:1(9Z)/18:0); catalysed by Phosphatidate cytidylyltransferase 2 (CDS2)
5. CDP-DG(18:1(9Z)/18:0) + Glycerol 3-phosphate => PGP(18:1(9Z)/18:0) + Cytidine monophosphate; catalysed by CDP-diacylglycerol--glycerol-3-phosphate 3-phosphatidyltransferase, mitochondrial (PGS1)

## Proteins
Glycerol-3-phosphate dehydrogenase [NAD(+)], cytoplasmic (GPD1, P21695); 1-Acyl-sn-glycerol-3-phosphate acyltransferase epsilon (AGPAT5, Q9NUQ2); Phosphatidate cytidylyltransferase 2 (CDS2, O95674); CDP-diacylglycerol--glycerol-3-phosphate 3-phosphatidyltransferase, mitochondrial (PGS1, Q32NB8); Phosphatidylglycerophosphatase and protein-tyrosine phosphatase 1 (PTPMT1, Q8WUK0); Cardiolipin synthase (CRLS1, Q9UJA2); Glycerol-3-phosphate acyltransferase

## Genes in the diagram
GPAM

## Metabolites
CDP-DG(18:1(9Z)/18:0); Coenzyme A; Cytidine monophosphate; Cytidine triphosphate; Dihydroxyacetone phosphate; Glycerol 3-phosphate; Hydrogen Ion; LysoPA(18:1(9Z)/0:0); NAD; NADH; Oleoyl-CoA; PA(18:1(9Z)/18:0); PG(16:0/16:0); PGP(18:1(9Z)/18:0); Phosphate; Pyrophosphate; Stearoyl-CoA; Water

## References
PMID 16678169, PMID 21173190, PMID 22409430, PMID 18238778, PMID 16460752, PMID 24549054, PMID 7772607, PMID 14702039, PMID 17974005